# Thiamine metabolism - Brucella anthropi ATCC 49188
KEGG pathway oan00730
Organism: Brucella anthropi ATCC 49188 (Prokaryotes > Bacteria > Alphaproteobacteria > Brucella)
Projected from a reference pathway through KEGG orthologs, so not all of it need apply to this organism.
Class: Metabolism > Metabolism of cofactors and vitamins

[Thiamine salvage pathway, HMP/HET => TMP (module M00899, partly present)]
1) 5-(2-Hydroxyethyl)-4-methylthiazole => 4-Methyl-5-(2-phosphooxyethyl)thiazole. Reaction R04448. No gene is listed for this step.
2) New starting compound: 4-Amino-5-hydroxymethyl-2-methylpyrimidine => 4-Amino-2-methyl-5-(phosphooxymethyl)pyrimidine. ATP + 4-Amino-5-hydroxymethyl-2-methylpyrimidine <=> ADP + 4-Amino-2-methyl-5-(phosphooxymethyl)pyrimidine (R03471, EC 2.7.1.49). Catalysed by hydroxymethylpyrimidine/phosphomethylpyrimidine kinase: Oant_0285.
3) 4-Amino-2-methyl-5-(phosphooxymethyl)pyrimidine => 4-Amino-5-hydroxymethyl-2-methylpyrimidine diphosphate. ATP + 4-Amino-2-methyl-5-(phosphooxymethyl)pyrimidine <=> ADP + 4-Amino-5-hydroxymethyl-2-methylpyrimidine diphosphate (R04509, EC 2.7.4.7). Catalysed by hydroxymethylpyrimidine/phosphomethylpyrimidine kinase: Oant_0285.
4) 4-Amino-5-hydroxymethyl-2-methylpyrimidine diphosphate + 4-Methyl-5-(2-phosphooxyethyl)thiazole => Thiamin monophosphate. 4-Amino-5-hydroxymethyl-2-methylpyrimidine diphosphate + 4-Methyl-5-(2-phosphooxyethyl)thiazole <=> Diphosphate + Thiamin monophosphate (R03223, EC 2.5.1.3). Catalysed by thiamine-phosphate pyrophosphorylase: Oant_0281, Oant_1208.

[Further reactions]
- 1-Deoxy-D-xylulose 5-phosphate + Iminoglycine + Thiocarboxy-[sulfur-carrier protein] => 2-[(2R,5Z)-2-Carboxy-4-methylthiazol-5(2H)-ylidene]ethyl phosphate. 1-Deoxy-D-xylulose 5-phosphate + Iminoglycine + Thiocarboxy-[sulfur-carrier protein] <=> 2-[(2R,5Z)-2-Carboxy-4-methylthiazol-5(2H)-ylidene]ethyl phosphate + Sulfur-carrier protein + 2 H2O (R10247, EC 2.8.1.10). Catalysed by thiazole synthase: Oant_0282.
- 4-Amino-5-hydroxymethyl-2-methylpyrimidine diphosphate + 2-(2-Carboxy-4-methylthiazol-5-yl)ethyl phosphate => Thiamin monophosphate. 4-Amino-5-hydroxymethyl-2-methylpyrimidine diphosphate + 2-(2-Carboxy-4-methylthiazol-5-yl)ethyl phosphate <=> Thiamin monophosphate + Diphosphate + CO2 (R10712, EC 2.5.1.3). Catalysed by thiamine-phosphate pyrophosphorylase: Oant_0281, Oant_1208.
- Glycine => Iminoglycine. Glycine + Oxygen <=> Iminoglycine + Hydrogen peroxide (R07463, EC 1.4.3.19). Catalysed by glycine oxidase: Oant_0284.
- Thiamine => Thiamin diphosphate. ATP + Thiamine <=> AMP + Thiamin diphosphate (R00619, EC 2.7.6.2). Catalysed by thiamine pyrophosphokinase: Oant_1143.
- Thiamin diphosphate => Thiamin triphosphate. Thiamin diphosphate + ADP <=> Thiamin triphosphate + AMP (R11319, EC 2.7.4.3). Catalysed by adenylate kinase: Oant_1977.
- Thiamine => 4-Amino-5-hydroxymethyl-2-methylpyrimidine + 5-(2-Hydroxyethyl)-4-methylthiazole. Thiamine + H2O <=> 4-Amino-5-hydroxymethyl-2-methylpyrimidine + 5-(2-Hydroxyethyl)-4-methylthiazole + H+ (R02133, EC 3.5.99.2). Catalysed by thiaminase (transcriptional activator TenA): Oant_0279, Oant_0495.
- 4-Amino-5-aminomethyl-2-methylpyrimidine => 4-Amino-5-hydroxymethyl-2-methylpyrimidine. 4-Amino-5-aminomethyl-2-methylpyrimidine + H2O <=> 4-Amino-5-hydroxymethyl-2-methylpyrimidine + Ammonia (R09993, EC 3.5.99.2). Catalysed by thiaminase (transcriptional activator TenA): Oant_0279, Oant_0495.
- D-Glyceraldehyde 3-phosphate + Pyruvate => 1-Deoxy-D-xylulose 5-phosphate. Pyruvate + D-Glyceraldehyde 3-phosphate <=> 1-Deoxy-D-xylulose 5-phosphate + CO2 (R05636, EC 2.2.1.7). Catalysed by 1-deoxy-D-xylulose-5-phosphate synthase: Oant_0547.
- [Enzyme]-cysteine + L-Cysteine => [Enzyme]-S-sulfanylcysteine. [Enzyme]-cysteine + L-Cysteine <=> [Enzyme]-S-sulfanylcysteine + L-Alanine (R07460, EC 2.8.1.7). Catalysed by cysteine desulfurase: Oant_2257.
